Nucleotide interconversion in Escherichia coli P0298942 14
Subsystem of AGORA2 Escherichia coli P0298942 14, a genome-scale metabolic model of Escherichia coli P0298942 14, version 2.01. It holds 77 reactions and 47 genes.

1. 2,3-Cyclic UMP 3-nucleotidohydrolase (23PDE2), EC 3.1.4.16
   2,3-cyclic UMP(1-) + H2O => 3-UMP(2-) + H+  (cytosol)
   Genes: ECP029894214_RS01085
   MetaNetX MNXR34

2. 2,3-Cyclic CMP 3-nucleotidohydrolase (23PDE4), EC 3.1.4.16
   2,3-Cyclic CMP + H2O => 3-cmp + H+  (cytosol)
   Genes: ECP029894214_RS01085
   MetaNetX MNXR35

3. 2,3-Cyclic AMP 3-nucleotidohydrolase (23PDE7), EC 3.1.4.16
   2,3-Cyclic AMP + H2O => 3-AMP(2-) + H+  (cytosol)
   Genes: ECP029894214_RS01085
   MetaNetX MNXR36

4. 2,3-Cyclic GMP 3-nucleotidohydrolase (23PDE9), EC 3.1.4.16
   2,3-Cyclic GMP + H2O => 3-GMP + H+  (cytosol)
   Genes: ECP029894214_RS01085
   MetaNetX MNXR37

5. Adenylate Kinase (ADK1), EC 2.7.4.3
   AMP + ATP <=> 2 ADP  (cytosol)
   Genes: 1116150.3.903_17.peg
   Rhea 12976; KEGG R00127; MetaNetX MNXR95450

6. adenylate kinase (Inorganic triphosphate) (ADK2), EC 2.7.4.3
   AMP + triphosphate(5-) <=> ADP + Diphosphate  (cytosol)
   Genes: ECP029894214_RS19770
   MetaNetX MNXR480

7. Adentylate Kinase (GTP) (ADK3), EC 2.7.4.10, 2.7.4.4
   AMP + GTP <=> ADP + GDP  (cytosol)
   Genes: 1116150.3.903_17.peg
   MetaNetX MNXR95452

8. Adenylate Cyclase (ADNCYC), EC 4.6.1.1
   ATP => 3,5-cyclic AMP(1-) + Diphosphate  (cytosol)
   Genes: (ECP029894214_RS03145 or ECP029894214_RS06590) or (ECP029894214_RS03145 or ECP029894214_RS06590)
   Rhea 15392; KEGG R00089; MetaNetX MNXR95444

9. ADPribose Diphosphatase (ADPRDP), EC 3.6.1.13
   ADPribose + H2O => AMP + 2 H+ + alpha-D-Ribose 5-phosphate  (cytosol)
   Genes: ECP029894214_RS06680
   MetaNetX MNXR95480

10. AMP nucleosidase (AMPN), EC 3.2.2.4
   AMP + H2O => Adenine + alpha-D-Ribose 5-phosphate  (cytosol)
   Genes: ECP029894214_RS12135
   MetaNetX MNXR68363

11. adenine deaminase (ADD), EC 3.5.4.2
   Adenine + H2O + H+ => Hypoxanthine + Ammonium  (cytosol)
   Genes: ECP029894214_RS03815
   Rhea 23691; KEGG R01244; MetaNetX MNXR95443

12. hypoxanthine dehydrogenase (HXAND), EC 1.17.1.4
   H2O + Hypoxanthine + NAD+ => H+ + NADH + Xanthine  (cytosol)
   Genes: ECP029894214_RS20735 or ECP029894214_RS08080 or ECP029894214_RS08075 or ECP029894214_RS08070
   Rhea 24673; KEGG R01768; MetaNetX MNXR100747

13. Purine-Nucleoside Phosphorylase (Xanthosine) (PUNP7), EC 2.4.2.-, 2.4.2.1
   phosphate + xanthosine <=> alpha-D-Ribose 1-phosphate + Xanthine  (cytosol)
   Genes: ECP029894214_RS00175
   Rhea 27641; KEGG R02297; MetaNetX MNXR103349

14. Purine-Nucleoside Phosphorylase (Adenosine) (PUNP1), EC 2.4.2.1
   Adenosine + phosphate <=> Adenine + alpha-D-Ribose 1-phosphate  (cytosol)
   Genes: ECP029894214_RS00175
   Rhea 27645; KEGG R01561; MetaNetX MNXR103343

15. Ap4A hydrolase (AP4AH), EC 3.6.1.41
   P(1),P(4)-bis(5-adenosyl) tetraphosphate(4-) + H2O => 2 ADP + 2 H+  (cytosol)
   Genes: ECP029894214_RS21880
   MetaNetX MNXR734

16. 3, 5-Bisphosphate Nucleotidase (BPNT), EC 3.1.3.7, 3.1.3.97
   H2O + adenosine 3,5-bismonophosphate(4-) => AMP + phosphate  (cytosol)
   Genes: ECP029894214_RS01080
   Rhea 10043; KEGG R00188; MetaNetX MNXR96321

17. ATPcytidine 5-Phosphotransferase (CYTDK1), EC 2.7.1.213, 2.7.1.48
   ATP + Cytidine => ADP + CMP + H+  (cytosol)
   Genes: ECP029894214_RS11725
   Rhea 24677; KEGG R00513; MetaNetX MNXR97041

18. cytidine kinase (GTP) (CYTDK2), EC 2.7.1.213, 2.7.1.48
   Cytidine + GTP => CMP + GDP + H+  (cytosol)
   Genes: ECP029894214_RS11725
   Rhea 28165; KEGG R00517; MetaNetX MNXR97042

19. Cytidylate Kinase (CMP) (CYTK1), EC 2.7.4.14, 2.7.4.25
   ATP + CMP <=> ADP + CDP  (cytosol)
   Genes: ECP029894214_RS17370
   Rhea 11603; KEGG R00512; MetaNetX MNXR97047

20. adenylate kinase (CTP) (ADK5)
   AMP + CTP <=> ADP + CDP  (cytosol)
   Genes: 1116150.3.903_17.peg

21. Nucleoside-Diphosphate Kinase (ATP:CDP) (NDPK3), EC 2.7.4.6
   ATP + CDP <=> ADP + CTP  (cytosol)
   Genes: ECP029894214_RS09645
   Rhea 25240; KEGG R00570; MetaNetX MNXR101936

22. dCTP deaminase (DCTPD2), EC 3.5.4.13
   CTP + H2O + H+ => Ammonium + UTP  (cytosol)
   Genes: ECP029894214_RS11730
   MetaNetX MNXR82167

23. CTP Synthase (NH3) (CTPS1), EC 6.3.4.2
   ATP + Ammonium + UTP => ADP + CTP + 2 H+ + phosphate  (cytosol)
   Genes: ECP029894214_RS08490
   Rhea 16600; KEGG R00571; MetaNetX MNXR96944

24. ribonucleoside-triphosphate reductase (CTP) (RNTR3), EC 1.17.4.2
   CTP + Reduced thioredoxin => dCTP + H2O + Oxidized thioredoxin  (cytosol)
   Genes: ECP029894214_RS00980
   KEGG R02022; MetaNetX MNXR104076

25. adenylate kinase (dCTP) (ADK8)
   AMP + dCTP <=> ADP + dCDP  (cytosol)
   Genes: 1116150.3.903_17.peg

26. Cytidylate Kinase (dCMP) (CYTK2), EC 2.7.4.13, 2.7.4.14, 2.7.4.25
   ATP + dCMP <=> ADP + dCDP  (cytosol)
   Genes: ECP029894214_RS17370
   Rhea 25097; KEGG R01665; MetaNetX MNXR97053

27. Nucleoside-Diphosphate Kinase (ATP:dCDP) (NDPK7), EC 2.7.4.6
   ATP + dCDP <=> ADP + dCTP  (cytosol)
   Genes: ECP029894214_RS09645
   Rhea 27681; KEGG R02326; MetaNetX MNXR101939

28. dCTP deaminase (DCTPD), EC 3.5.4.13
   dCTP + H2O + H+ => dUTP + Ammonium  (cytosol)
   Genes: ECP029894214_RS11730
   Rhea 22683; KEGG R02325; MetaNetX MNXR97201

29. adenylate kinase (dUTP) (ADK11)
   AMP + dUTP <=> ADP + dUDP  (cytosol)
   Genes: 1116150.3.903_17.peg

30. Nucleoside-Diphosphate Kinase (ATP:dUDP) (NDPK6), EC 2.7.4.6
   ATP + dUDP <=> ADP + dUTP  (cytosol)
   Genes: ECP029894214_RS09645
   Rhea 28585; KEGG R02331; MetaNetX MNXR101938

31. UTPcytidine 5-phosphotransferase (CYTDK4), EC 2.7.1.48
   Cytidine + UTP => CMP + H+ + UDP  (cytosol)
   Genes: ECP029894214_RS11725
   MetaNetX MNXR73672

32. Nucleoside-Diphosphate Kinase (ATP:UDP) (NDPK2), EC 2.7.4.6
   ATP + UDP <=> ADP + UTP  (cytosol)
   Genes: 1116150.3.3110_16.peg
   Rhea 25101; KEGG R00156; MetaNetX MNXR101935

33. ribonucleoside-triphosphate reductase (UTP) (RNTR4), EC 1.17.4.2
   Reduced thioredoxin + UTP => dUTP + H2O + Oxidized thioredoxin  (cytosol)
   Genes: ECP029894214_RS00980
   KEGG R02023; MetaNetX MNXR104079

34. Uridine triphosphate:AMP phosphotransferase (UTPATPT), EC 2.7.4.10
   AMP + UTP <=> ADP + UDP  (cytosol)
   Genes: 1116150.3.903_17.peg
   MetaNetX MNXR73615

35. Ribonucleoside-Diphosphate Reductase (CDP) (RNDR3), EC 1.17.4.1
   CDP + Reduced thioredoxin => dCDP + H2O + Oxidized thioredoxin  (cytosol)
   Genes: ECP029894214_RS10915 or (ECP029894214_RS08985 and ECP029894214_RS08990 and ECP029894214_RS08980) or ECP029894214_RS10920
   KEGG R02024; MetaNetX MNXR104064

36. Deoxyguanylate Kinase (dGMP:ATP) (DGK1), EC 2.7.4.12, 2.7.4.13, 2.7.4.8
   ATP + dGMP <=> ADP + dGDP  (cytosol)
   Genes: ECP029894214_RS03935 or ECP029894214_RS01815
   Rhea 12700; KEGG R02090; MetaNetX MNXR97320

37. adenylate kinase (dGTP) (ADK9)
   AMP + dGTP <=> ADP + dGDP  (cytosol)
   Genes: 1116150.3.903_17.peg

38. Nucleoside-Diphosphate Kinase (ATP:dGDP) (NDPK5), EC 2.7.4.6
   ATP + dGDP <=> ADP + dGTP  (cytosol)
   Genes: ECP029894214_RS09645
   Rhea 27693; KEGG R01857; MetaNetX MNXR96118

39. Deoxyuridine Kinase (ATP:Deoxyuridine) (DURIK1), EC 2.7.1.145, 2.7.1.21
   ATP + Deoxyuridine => ADP + dUMP + H+  (cytosol)
   Genes: ECP029894214_RS15905
   Rhea 28209; KEGG R02099; MetaNetX MNXR97817

40. Thymidylate Synthase (TMDS), EC 2.1.1.45
   dUMP + 5,10-Methylenetetrahydrofolate => 7,8-Dihydrofolate + dTMP  (cytosol)
   Genes: 1116150.3.3424_20.peg
   KEGG R02101; MetaNetX MNXR104889

41. DTMP Kinase (DTMPK), EC 2.7.4.12, 2.7.4.13, 2.7.4.9
   ATP + dTMP => ADP + dTDP  (cytosol)
   Genes: ECP029894214_RS16490
   Rhea 13520; KEGG R02094; MetaNetX MNXR97804

42. adenylate kinase (dTTP) (ADK10)
   AMP + dTTP <=> ADP + dTDP  (cytosol)
   Genes: 1116150.3.903_17.peg

43. Nucleoside-Diphosphate Kinase (ATP:dTDP) (NDPK4), EC 2.7.4.6
   ATP + dTDP <=> ADP + dTTP  (cytosol)
   Genes: ECP029894214_RS09645
   Rhea 27685; KEGG R02093; MetaNetX MNXR101937

44. Deoxyuridine Phosphorylase (DURIPP), EC 2.4.2.1, 2.4.2.2, 2.4.2.3, 2.4.2.4
   Deoxyuridine + phosphate <=> 2-Deoxy-D-ribose 1-phosphate + uracil  (cytosol)
   Genes: ECP029894214_RS00175
   Rhea 22827; KEGG R02484; MetaNetX MNXR97818

45. guanosine-5-triphosphate,3-diphosphate diphosphatase (GTPDPDP), EC 3.6.1.40
   Guanosine 3-diphosphate 5-triphosphate + H2O => H+ + phosphate + Guanosine 3,5-bis(diphosphate)  (cytosol)
   Genes: ECP029894214_RS03285
   MetaNetX MNXR69191

46. guanosine-3,5-bis(diphosphate) 3-diphosphatase (PPGPPDP), EC 3.1.7.2
   H2O + Guanosine 3,5-bis(diphosphate) => GDP + Diphosphate  (cytosol)
   Genes: ECP029894214_RS08470 or ECP029894214_RS03925
   MetaNetX MNXR69771

47. Inosine hydrolase (INSH), EC 3.2.2.8
   H2O + Inosine => Hypoxanthine + D-ribose  (cytosol)
   Genes: ECP029894214_RS21985 or ECP029894214_RS11275
   MetaNetX MNXR69281

48. Nucleoside-Diphosphate Kinase (ATP:GDP) (NDPK1), EC 2.7.4.6
   ATP + GDP <=> ADP + GTP  (cytosol)
   Genes: ECP029894214_RS09645
   Rhea 27689; KEGG R00330; MetaNetX MNXR96119

49. 5-Nucleotidase (dAMP) (NTD6), EC 3.1.3.5, 3.1.3.89
   dAMP(2-) + H2O => 2-deoxyadenosine + phosphate  (cytosol)
   Genes: ECP029894214_RS19740
   Rhea 29374; KEGG R02088; MetaNetX MNXR102036

50. Deoxyadenosine Deaminase (DADA), EC 3.5.4.4
   2-deoxyadenosine + H2O + H+ => Deoxyinosine + Ammonium  (cytosol)
   Genes: ECP029894214_RS14055
   Rhea 28193; KEGG R02556; MetaNetX MNXR97076

51. 5-Nucleotidase (AMP) (NTD7), EC 3.1.3.5
   AMP + H2O => Adenosine + phosphate  (cytosol)
   Genes: ECP029894214_RS19740
   Rhea 29378; KEGG R00183; MetaNetX MNXR102037

52. 5-Nucleotidase (dGMP) (NTD8), EC 3.1.3.5, 3.1.3.89
   dGMP + H2O => Deoxyguanosine + phosphate  (cytosol)
   Genes: ECP029894214_RS19740
   Rhea 29382; KEGG R01968; MetaNetX MNXR102038

53. Ribonucleoside-Diphosphate Reductase (ADP) (RNDR1), EC 1.17.4.1
   ADP + Reduced thioredoxin => dADP + H2O + Oxidized thioredoxin  (cytosol)
   Genes: ECP029894214_RS10915 or (ECP029894214_RS08990 and ECP029894214_RS08985 and ECP029894214_RS08980) or ECP029894214_RS10920
   KEGG R02017; MetaNetX MNXR104060

54. adenylate kinase (dATP) (ADK7)
   AMP + dATP <=> ADP + dADP  (cytosol)
   Genes: 1116150.3.903_17.peg

55. guanylate kinase (GMPdATP) (GK2), EC 2.7.4.8
   dATP + GMP <=> dADP + GDP  (cytosol)
   Genes: ECP029894214_RS01815 or ECP029894214_RS03935
   MetaNetX MNXR69139

56. Nucleoside-Diphosphate Kinase (ATP:dADP) (NDPK8), EC 2.7.4.6
   ATP + dADP <=> ADP + dATP  (cytosol)
   Genes: ECP029894214_RS09645
   Rhea 27677; KEGG R01137; MetaNetX MNXR101940

57. ATP:AMP Phosphotransferase Ec:2.7.4.11 (r0345)
   ATP + dAMP(2-) <=> ADP + dADP  (cytosol)
   Genes: ECP029894214_RS19770
   MetaNetX MNXR68634

58. Ribonucleoside-Diphosphate Reductase (GDP) (RNDR2), EC 1.17.4.1
   GDP + Reduced thioredoxin => dGDP + H2O + Oxidized thioredoxin  (cytosol)
   Genes: ECP029894214_RS10915 or (ECP029894214_RS08985 and ECP029894214_RS08990 and ECP029894214_RS08980) or ECP029894214_RS10920
   KEGG R02019; MetaNetX MNXR104062

59. Ribonucleoside-Diphosphate Reductase (UDP) (RNDR4), EC 1.17.4.1
   Reduced thioredoxin + UDP => dUDP + H2O + Oxidized thioredoxin  (cytosol)
   Genes: ECP029894214_RS10915 or (ECP029894214_RS08985 and ECP029894214_RS08990 and ECP029894214_RS08980) or ECP029894214_RS10920
   KEGG R02018; MetaNetX MNXR104066

60. ribonucleoside-triphosphate reductase (ATP) (RNTR1), EC 1.17.4.2
   ATP + Reduced thioredoxin => dATP + H2O + Oxidized thioredoxin  (cytosol)
   Genes: ECP029894214_RS00980
   KEGG R02014; MetaNetX MNXR104070

61. ribonucleoside-triphosphate reductase (GTP) (RNTR2), EC 1.17.4.2
   GTP + Reduced thioredoxin => dGTP + H2O + Oxidized thioredoxin  (cytosol)
   Genes: ECP029894214_RS00980
   KEGG R02020; MetaNetX MNXR104073

62. Sulfate Adenylyltransferase (SADT), EC 2.7.7.4
   ATP + H+ + sulfate => 5-adenylyl sulfate(2-) + Diphosphate  (cytosol)
   Genes: 1116150.3.3333_9.peg or 1116150.3.3334_10.peg
   KEGG R00529; MetaNetX MNXR104240

63. Adenylyl-Sulfate Kinase (ADSK), EC 2.7.1.25
   5-adenylyl sulfate(2-) + ATP => ADP + H+ + Phosphoadenosine phosphosulfate  (cytosol)
   Genes: 1116150.3.3332.peg
   Rhea 24155; KEGG R00509; MetaNetX MNXR95159

64. Thymidine Kinase (ATP:Thymidine) (TMDK1), EC 2.7.1.145, 2.7.1.21
   ATP + Thymidine => ADP + dTMP + H+  (cytosol)
   Genes: ECP029894214_RS15905
   KEGG R01567; MetaNetX MNXR104885

65. UMP Kinase (UMPK), EC 2.7.4.14, 2.7.4.22, 2.7.4.4
   ATP + UMP <=> ADP + UDP  (cytosol)
   KEGG R00158; MetaNetX MNXR105118

66. Adenylosuccinate Synthase (ADSS), EC 6.3.4.4
   L-aspartate + GTP + IMP => N6-(1,2-Dicarboxyethyl)-AMP + GDP + 2 H+ + phosphate  (cytosol)
   Genes: 1116150.3.4924.peg
   Rhea 15756; KEGG R01135; MetaNetX MNXR95495

67. ITPcytidine 5-phosphotransferase (CYTDK3), EC 2.7.4.14
   Cytidine + ITP(3-) => CMP + H+ + IDP(3-)  (cytosol)
   Genes: ECP029894214_RS17370
   MetaNetX MNXR73711

68. Nucleoside-Diphosphate Kinase (ATP:IDP) (NDPK9), EC 2.7.4.6
   ATP + IDP(3-) <=> ADP + ITP(3-)  (cytosol)
   Genes: ECP029894214_RS09645
   Rhea 30350; KEGG R00722; MetaNetX MNXR101941

69. Guanylate Kinase (GMP:ATP) (GK1), EC 2.7.4.8
   ATP + GMP <=> ADP + GDP  (cytosol)
   Genes: ECP029894214_RS01815 or ECP029894214_RS03935
   Rhea 20783; KEGG R00332; MetaNetX MNXR100144

70. GMP Reductase (GMPR), EC 1.7.1.7
   GMP + 2 H+ + NADPH => IMP + NADP+ + Ammonium  (cytosol)
   Genes: 1116150.3.496.peg
   Rhea 17188; KEGG R01134; MetaNetX MNXR100382

71. IMP Dehydrogenase (IMPD), EC 1.1.1.205
   H2O + IMP + NAD+ => H+ + NADH + Xanthosine 5-phosphate  (cytosol)
   Genes: 1116150.3.3099_19.peg
   Rhea 11711; KEGG R01130; MetaNetX MNXR100830

72. GMP Synthase (GMPS2), EC 6.3.5.2
   ATP + L-glutamine + H2O + Xanthosine 5-phosphate => AMP + L-glutamate + GMP + 2 H+ + Diphosphate  (cytosol)
   Genes: 1116150.3.3100_17.peg
   Rhea 11683; KEGG R01231; MetaNetX MNXR100384

73. 5-Nucleotidase (GMP) (NTD9), EC 3.1.3.5
   GMP + H2O => Guanosine + phosphate  (cytosol)
   Genes: ECP029894214_RS19740
   Rhea 27717; KEGG R01227; MetaNetX MNXR100381

74. Guanosine ribohydrolase (GNNUC), EC 3.2.2.1
   Guanosine + H2O => Guanine + D-ribose  (cytosol)
   Genes: ECP029894214_RS21985 or ECP029894214_RS11275
   MetaNetX MNXR69180

75. guanosine kinase (GSNK), EC 2.7.1.73
   ATP + Guanosine => ADP + GMP + H+  (cytosol)
   Genes: ECP029894214_RS19755
   MetaNetX MNXR2817

76. 5-Nucleotidase (XMP) (NTD10), EC 3.1.3.5
   H2O + Xanthosine 5-phosphate => phosphate + xanthosine  (cytosol)
   Genes: ECP029894214_RS19740
   Rhea 28533; KEGG R02719; MetaNetX MNXR102029

77. Xanthosine hydrolase (XTSNH), EC 3.2.2.8
   H2O + xanthosine => D-ribose + Xanthine  (cytosol)
   Genes: ECP029894214_RS11275 or ECP029894214_RS21985
   MetaNetX MNXR70077